One subsystem of AGORA2 Escherichia coli E110019, a genome-scale metabolic model of Escherichia coli E110019, version 2.01: 3 reactions and 12 genes.

reaction | equation | compartment | EC | gene rule | PMID
Superoxide Dismutase | 2 H+ + 2 superoxide → Hydrogen peroxide + O2 | cytosol | 1.15.1.1 | ECE110019_RS06260 or (WP_000007283.1 or ECE110019_RS18190) or (ECE110019_RS23665 or ECE110019_RS18140 or ECE110019_RS16780 or ECE110019_RS24830) or WP_001297064.1 or WP_001296937.1 | -
hydrogen peroxide reductase (thioredoxin) | Hydrogen peroxide + Reduced thioredoxin → 2 H2O + Oxidized thioredoxin | cytosol | 1.11.1.7 | ECE110019_RS22535 | -
Hydrogen-Peroxide:Hydrogen-Peroxide Oxidoreductase Ec:1.11.1.6 | 2 Hydrogen peroxide → 2 H2O + O2 | cytosol | 1.11.1.6 | (ECE110019_RS06465 or ECE110019_RS10880) or (ECE110019_RS10880 or ECE110019_RS06465) | -

Subsystem: ROS detoxification